Propanoate metabolism - Salmonella enterica subsp. enterica serovar Cubana
KEGG pathway seec00640
Organism: Salmonella enterica subsp. enterica serovar Cubana (Prokaryotes > Bacteria > Enterobacteria > Salmonella)
Genes are placed on KEGG's reference pathway by orthology. The organism may not use every step.
Class: Metabolism > Carbohydrate metabolism

[Reactions]
* Propenoyl-CoA <=> 3-Hydroxypropionyl-CoA. 3-Hydroxypropionyl-CoA <=> Propenoyl-CoA + H2O (R03045, EC 4.2.1.17). Catalysed by 3-hydroxyacyl-CoA dehydrogenase / enoyl-CoA hydratase / 3-hydroxybutyryl-CoA epimerase: fadJ (CFSAN002050_18870); 3-hydroxyacyl-CoA dehydrogenase / enoyl-CoA hydratase / 3-hydroxybutyryl-CoA epimerase / enoyl-CoA isomerase: fadB (CFSAN002050_02795).
* 3-Oxopropanoate => Acetyl-CoA. 3-Oxopropanoate + CoA + NAD+ <=> Acetyl-CoA + CO2 + NADH + H+ (R00705, EC 1.2.1.18, 1.2.1.27). Catalysed by malonate-semialdehyde dehydrogenase (acetylating) / methylmalonate-semialdehyde dehydrogenase: CFSAN002050_05520.
* 3-Oxopropanoate => Acetyl-CoA. 3-Oxopropanoate + CoA + NADP+ <=> Acetyl-CoA + CO2 + NADPH + H+ (R00706, EC 1.2.1.18). Catalysed by malonate-semialdehyde dehydrogenase (acetylating) / methylmalonate-semialdehyde dehydrogenase: CFSAN002050_05520.
* Oxaloacetate + Propanoyl-CoA <=> 2-Methylcitrate. 2-Methylcitrate + CoA <=> Propanoyl-CoA + Oxaloacetate + H2O (R00931, EC 2.3.3.5). Catalysed by 2-methylcitrate synthase: CFSAN002050_08435.
* 2-Methylcitrate => (Z)-But-2-ene-1,2,3-tricarboxylate. 2-Methylcitrate <=> (Z)-But-2-ene-1,2,3-tricarboxylate + H2O (R04424, EC 4.2.1.79). Catalysed by 2-methylcitrate dehydratase: prpD (CFSAN002050_08440).
* (Z)-But-2-ene-1,2,3-tricarboxylate <=> (2S,3R)-3-Hydroxybutane-1,2,3-tricarboxylate. (2S,3R)-3-Hydroxybutane-1,2,3-tricarboxylate <=> (Z)-But-2-ene-1,2,3-tricarboxylate + H2O (R04425, EC 4.2.1.99). Catalysed by aconitate hydratase 2 / 2-methylisocitrate dehydratase: CFSAN002050_07250.
* (2S,3R)-3-Hydroxybutane-1,2,3-tricarboxylate <=> Succinate. (2S,3R)-3-Hydroxybutane-1,2,3-tricarboxylate <=> Pyruvate + Succinate (R00409, EC 4.1.3.30). Catalysed by methylisocitrate lyase: prpB (CFSAN002050_08430).
* Propanoyl-CoA <=> Propionyladenylate. Propionyladenylate + CoA <=> AMP + Propanoyl-CoA (R00926, EC 6.2.1.1, 6.2.1.17). Catalysed by acetyl-CoA synthetase: CFSAN002050_04615; propionyl-CoA synthetase: prpE (CFSAN002050_08445).
* Propionyladenylate <=> Propanoate. ATP + Propanoate <=> Diphosphate + Propionyladenylate (R01354, EC 6.2.1.1, 6.2.1.17). Catalysed by acetyl-CoA synthetase: CFSAN002050_04615; propionyl-CoA synthetase: prpE.
* Propanoyl phosphate <=> Propanoyl-CoA. Propanoyl-CoA + Orthophosphate <=> Propanoyl phosphate + CoA (R00921, EC 2.3.1.222, 2.3.1.8). Catalysed by phosphate acetyltransferase: CFSAN002050_18615; phosphate propanoyltransferase: CFSAN002050_17195.
* 2-Oxobutanoate <=> Propanoyl-CoA. 2-Oxobutanoate + CoA <=> Propanoyl-CoA + Formate (R06987, EC 2.3.1.54). Catalysed by formate C-acetyltransferase: CFSAN002050_11210, CFSAN002050_23195.
* Enzyme N6-(dihydrolipoyl)lysine => Enzyme N6-(lipoyl)lysine. Enzyme N6-(dihydrolipoyl)lysine + NAD+ <=> Enzyme N6-(lipoyl)lysine + NADH + H+ (R07618, EC 1.8.1.4). Catalysed by dihydrolipoyl dehydrogenase: CFSAN002050_07225.
* Propanoate <=> Propanoyl phosphate. ATP + Propanoate <=> ADP + Propanoyl phosphate (R01353, EC 2.7.2.1, 2.7.2.15). Catalysed by acetate kinase: CFSAN002050_18610; propionate kinase: CFSAN002050_23200; propionate kinase: CFSAN002050_17245.
* Propenoyl-CoA => Propanoyl-CoA. Propanoyl-CoA + NADP+ <=> Propenoyl-CoA + NADPH + H+ (R00919, EC 1.3.1.-). Catalysed by acrylyl-CoA reductase (NADPH): CFSAN002050_23850.
* beta-Alanine <=> 3-Oxopropanoate. beta-Alanine + 2-Oxoglutarate <=> 3-Oxopropanoate + L-Glutamate (R00908, EC 2.6.1.19). Catalysed by 4-aminobutyrate aminotransferase / (S)-3-amino-2-methylpropionate transaminase / 5-aminovalerate transaminase: CFSAN002050_20245.
* Acetyl-CoA => Malonyl-CoA. ATP + Acetyl-CoA + HCO3- <=> ADP + Orthophosphate + Malonyl-CoA (R00742, EC 6.4.1.2). Catalysed by acetyl-CoA carboxylase, biotin carboxylase subunit: CFSAN002050_23870; acetyl-CoA carboxylase carboxyl transferase subunit alpha: CFSAN002050_07700; acetyl-CoA carboxylase carboxyl transferase subunit beta: CFSAN002050_18765; acetyl-CoA carboxylase biotin carboxyl carrier protein: CFSAN002050_23865.
* (S)-Methylmalonate semialdehyde => Propanoyl-CoA. (S)-Methylmalonate semialdehyde + CoA + NAD+ <=> Propanoyl-CoA + CO2 + NADH + H+ (R00935, EC 1.2.1.27). Catalysed by malonate-semialdehyde dehydrogenase (acetylating) / methylmalonate-semialdehyde dehydrogenase: CFSAN002050_05520.
* Succinate <=> Succinyl-CoA. ATP + Succinate + CoA <=> ADP + Orthophosphate + Succinyl-CoA (R00405, EC 6.2.1.5). Catalysed by succinyl-CoA synthetase alpha subunit: CFSAN002050_10245; succinyl-CoA synthetase beta subunit: sucC (CFSAN002050_10240).
* Glycerone phosphate => Methylglyoxal. Glycerone phosphate <=> Methylglyoxal + Orthophosphate (R01016, EC 4.2.3.3). Catalysed by methylglyoxal synthase: mgsA (CFSAN002050_11770).
* Methylglyoxal => Hydroxyacetone. Methylglyoxal + NADPH + H+ <=> Hydroxyacetone + NADP+ (R02528, EC 1.1.1.-). Catalysed by NADP-dependent alcohol dehydrogenase: CFSAN002050_22765.
* Hydroxyacetone => Propane-1,2-diol. Propane-1,2-diol + NAD+ <=> Hydroxyacetone + NADH + H+ (R10717, EC 1.1.1.6). Catalysed by glycerol dehydrogenase: gldA (CFSAN002050_24600), gldA (CFSAN002050_03385).
* Propane-1,2-diol <=> (S)-Lactaldehyde. Propane-1,2-diol + NAD+ <=> (S)-Lactaldehyde + NADH + H+ (R02257, EC 1.1.1.77). Catalysed by lactaldehyde reductase: CFSAN002050_21220.
* (S)-Lactaldehyde <=> Methylglyoxal. (S)-Lactaldehyde + NAD+ <=> Methylglyoxal + NADH + H+ (R10715, EC 1.1.1.6). Catalysed by glycerol dehydrogenase: gldA.
* Propane-1,2-diol => Propanal. Propane-1,2-diol <=> Propanal + H2O (R02376, EC 4.2.1.28). Catalysed by propanediol dehydratase large subunit: pduC (CFSAN002050_17160); propanediol dehydratase medium subunit: pduD (CFSAN002050_17165); propanediol dehydratase small subunit: pduE (CFSAN002050_17170).
* Propanal => Propane-1-ol. Propane-1-ol + NAD+ <=> Propanal + NADH + H+ (R02377, EC 1.1.1.202). Catalysed by 1-propanol dehydrogenase: CFSAN002050_17220.
* Propanal => Propanoyl-CoA. Propanal + NAD+ + CoA <=> Propanoyl-CoA + NADH + H+ (R09097, EC 1.2.1.87). Catalysed by propionaldehyde dehydrogenase: CFSAN002050_17215.

[Modules complete in this genome]
* Methylcitrate cycle (M00982)
